# Phosphatidylcholine/Phosphatidylethanolamine Biosynthesis PC(16:0/22:0) | PE(16:0/22:0) (SMP0100319, PW101347)

Organism: Drosophila melanogaster
Category: Metabolite Pathway / Metabolic

## Summary
Phosphatidylcholines (PC) are a class of phospholipids that incorporate a phosphocholine headgroup into a diacylglycerol backbone. They are the most abundant phospholipid in eukaryotic cell membranes and has both structural and signalling roles. In eukaryotes, there exist two phosphatidylcholine biosynthesis pathways: the Kennedy pathway and the methylation pathway. The Kennedy pathway begins with the direct phosphorylation of free choline into phosphocholine followed by conversion into CDP-choline and subsequently phosphatidylcholine. It is the major synthesis route in animals. In the visualization, all enzymes that are dark green in colour are membrane-localized. The first reaction of the Kennedy pathway involves the cytosol-localized enzyme choline/ethanolamine kinase catalyzing the conversion of choline into phosphocholine. Second, choline-phosphate cytidylyltransferase, localized to the endoplasmic reticulum membrane, catalyzes the conversion of phosphocholine to CDP-choline. Last, choline/ethanolaminephosphotransferase catalyzes phosphatidylcholine biosynthesis from CDP-choline. A parallel Kennedy pathway forms phosphatidylethanolamine from ethanolamine. Phosphatidylethanolamines (PE) are a class of phospholipids that incorporate a phosphoric acid headgroup into a diacylglycerol backbone. They are the second most abundant phospholipid in eukaryotic cell membranes, and contrary to phosphatidylcholine, they are concentrated with phosphatidylserine in the cell membrane's inner leaflet. Phosphatidylethanolamine is also synthesized from phosphatidylserine at the mitochondrial inner membrane by phosphatidylserine decarboxylase. Phosphatidylserine, itself, is synthesized using a base-exchange reaction with phosphatidylcholine. This reaction is catalyzed by phosphatidylserine synthase which is located in the endoplasmic reticulum membrane.

## Proteins
CG4825, isoform A (Pss, Q9VPD3); Ethanolamine kinase (eas, P54352); CG2201, isoform E (CG2201, Q2PDP3); Phosphatidylserine decarboxylase proenzyme, mitochondrial (Pisd, Q9VCE0); CTP:phosphocholine cytidylyltransferase 1, isoform A (Pcyt1, Q7K4C7); Phosphoethanolamine cytidylyltransferase, isoform D (Pect, Q86PD6); Bb in a boxcar, isoform B (bbc, A1Z9E0)

## Metabolites
Adenosine diphosphate; Adenosine triphosphate; CDP-Choline; CDP-Ethanolamine; Carbon dioxide; Choline; Cytidine monophosphate; Cytidine triphosphate; DG(16:0/22:0/0:0); Ethanolamine; Hydrogen Ion; L-Serine; O-Phosphoethanolamine; PC(16:0/22:0); PE(16:0/22:0); PS(16:0/22:0); Phosphorylcholine; Pyrophosphate

## Steps
1. Ethanolamine + Adenosine triphosphate => Adenosine diphosphate + Hydrogen Ion + O-Phosphoethanolamine; catalysed by Ethanolamine kinase (eas)
2. Cytidine triphosphate + O-Phosphoethanolamine => CDP-Ethanolamine + Pyrophosphate; catalysed by Phosphoethanolamine cytidylyltransferase, isoform D (Pect); EC 2.7.7.14
3. CDP-Ethanolamine + DG(16:0/22:0/0:0) => Cytidine monophosphate + PE(16:0/22:0); catalysed by Bb in a boxcar, isoform B (bbc)
4. Transport: PE(16:0/22:0) [Endoplasmic Reticulum Membrane] => PE(16:0/22:0) [Mitochondrial Inner Membrane]
5. Transport: PS(16:0/22:0) [Endoplasmic Reticulum Membrane] => PS(16:0/22:0) [Mitochondrial Inner Membrane]
6. PS(16:0/22:0) => Carbon dioxide + PE(16:0/22:0); catalysed by Phosphatidylserine decarboxylase proenzyme, mitochondrial (Pisd)
7. PC(16:0/22:0) + L-Serine => Choline + PS(16:0/22:0); catalysed by CG4825, isoform A (Pss); EC 2.7.8.-
8. Choline + Adenosine triphosphate => Adenosine diphosphate + Phosphorylcholine; catalysed by CG2201, isoform E (CG2201)
9. Cytidine triphosphate + Phosphorylcholine => CDP-Choline + Pyrophosphate; catalysed by CTP:phosphocholine cytidylyltransferase 1, isoform A (Pcyt1); EC 2.7.7.15
10. DG(16:0/22:0/0:0) + CDP-Choline => Cytidine monophosphate + Hydrogen Ion + PC(16:0/22:0); catalysed by Bb in a boxcar, isoform B (bbc)

## References
PMID 21676256, PMID 10731132, PMID 12537568, PMID 12537572, PMID 7923374